S75_minglc_871_04-11-2021 (andreas-wagner-uzh/community-assembly-2022): Fatty acid elongation
Organism: an organism or community that the file does not name
3 reactions.
The model file names no subsystems; reactions are grouped by the subsystem or pathway that their identifiers have in BiGG, VMH, KEGG or MetaCyc, so a group may be only a fragment of its pathway.

- NADPH + H+ + hx2coa => NADP + hxcoa in the cytosol. trans-Hex-2-enoyl-CoA reductase, no gene assigned.
- NADPH + H+ + (2E)-Tetradecenoyl-CoA => NADP + tdcoa in the cytosol. trans-Tetradec-2-enoyl-CoA reductase, no gene assigned.
- NADPH + H+ + hdcoa => NADP + Palmitoyl-CoA in the cytosol. trans-Hexadec-2-enoyl-CoA reductase, no gene assigned.